Purine catabolism in Escherichia coli O104 H4 str Ec11 4984
Subsystem of AGORA2 Escherichia coli O104 H4 str Ec11 4984, a genome-scale metabolic model of Escherichia coli O104 H4 str Ec11 4984, version 2.01. It holds 17 reactions and 25 genes.

reaction | equation | compartment | EC | gene rule | PMID
5AIZCDC: 5aizc decarboxylase | 5-amino-1-(5-phospho-D-ribosyl)imidazole-4-carboxylate + H+ -> 5-amino-1-(5-phospho-D-ribosyl)imidazole + CO2 | cytosol | 4.1.1.21 | (BAE68_RS21135 and BAE68_RS21130) or BAE68_RS21130 or BAE68_RS21135 | -
5HISAH: 5-Hydroxyisourate amidohydrolase | 5-Hydroxyisourate + H2O <-> 5-Hydroxy-2-oxo-4-ureido-2,5-dihydro-1H-imidazole-5-carboxylate + H+ | cytosol | - | BAE68_RS24990 or WP_000126556.1 | -
ADA: Adenosine Deaminase | Adenosine + H2O + H+ -> Inosine + Ammonium | cytosol | 3.5.4.4 | WP_000567490.1 or BAE68_RS01930 | -
PUNP5: Purine-Nucleoside Phosphorylase (Inosine) | Inosine + phosphate <-> Hypoxanthine + alpha-D-Ribose 1-phosphate | cytosol | 2.4.2.1, 2.4.2.15 | BAE68_RS18305 or BAE68_RS06895 or (WP_000224877.1 or WP_000084573.1) | -
PUNP6: Purine-Nucleoside Phosphorylase (Deoxyinosine) | Deoxyinosine + phosphate <-> 2-Deoxy-D-ribose 1-phosphate + Hypoxanthine | cytosol | 2.4.2.1, 2.4.2.4 | BAE68_RS18305 or BAE68_RS06895 or (WP_000224877.1 or WP_000084573.1) | -
PUNP2: Purine-Nucleoside Phosphorylase (Deoxyadenosine) | 2-deoxyadenosine + phosphate <-> 2-Deoxy-D-ribose 1-phosphate + Adenine | cytosol | 2.4.2.1 | BAE68_RS18305 or BAE68_RS06895 or (WP_000224877.1 or WP_000084573.1) | -
PUNP4: Purine-Nucleoside Phosphorylase (Deoxyguanosine) | Deoxyguanosine + phosphate <-> 2-Deoxy-D-ribose 1-phosphate + Guanine | cytosol | 2.4.2.1, 2.4.2.4 | BAE68_RS18305 or BAE68_RS06895 or (WP_000084573.1 or WP_000224877.1) | -
GUAD: Guanine Deaminase | Guanine + H2O + H+ -> Ammonium + Xanthine | cytosol | 3.5.4.3 | (WP_001295158.1 or BAE68_RS09280) or (WP_000567490.1 or BAE68_RS01930) | -
XPPTr: Xanthine phosphoribosyltransferase, reversible | Diphosphate + Xanthosine 5-phosphate <-> 5-Phospho-alpha-D-ribose 1-diphosphate + Xanthine | cytosol | 2.4.2.22, 2.4.2.8 | BAE68_RS19035 or BAE68_RS19720 or WP_001291990.1 | -
r0502: Xanthine:NAD+ Oxidoreductase | H2O + NAD+ + Xanthine -> H+ + NADH + Urate | cytosol | 1.17.1.4 | BAE68_RS19940 or (BAE68_RS09195 and BAE68_RS09205 and BAE68_RS09200) | -
PUNP3: Purine-Nucleoside Phosphorylase (Guanosine) | Guanosine + phosphate <-> Guanine + alpha-D-Ribose 1-phosphate | cytosol | 2.4.2.1, 2.4.2.15 | BAE68_RS18305 or BAE68_RS06895 or (WP_000084573.1 or WP_000224877.1) | -
PNSDOPRT: Purine nucleoside:orthophosphate ribosyltransferase | Nebularine + phosphate <-> Purine + alpha-D-Ribose 1-phosphate | cytosol | - | WP_000224877.1 or WP_000084573.1 | -
ADNUC: adenosine hydrolase | Adenosine + H2O -> Adenine + D-ribose | cytosol | 3.2.2.8 | BAE68_RS18550 or BAE68_RS05570 | -
ALLTN: allantoinase | Allantoin + H2O -> allantoate + H+ | cytosol | 3.5.2.5 | BAE68_RS21080 | -
NTD11: 5-Nucleotidase (IMP) | H2O + IMP -> Inosine + phosphate | cytosol | 3.1.3.5, 3.1.3.99 | BAE68_RS20930 | -
URDGLYCD: ureidoglycolate dehydrogenase | NAD+ + (-)-Ureidoglycolate -> H+ + NADH + Oxalureate | cytosol | 1.1.1.154 | (BAE68_RS21105 or WP_000703879.1) or (WP_000703879.1 or BAE68_RS21105) | -
URDGLYCR: (S)-urdglyc[c]:nad[c]P+ oxidoreductase | NADP+ + (-)-Ureidoglycolate <-> H+ + NADPH + Oxalureate | cytosol | 1.1.1.154 | (WP_000703879.1 or BAE68_RS21105) or (BAE68_RS21105 or WP_000703879.1) | -